One subsystem of Lreu_LR4 (Lactobacillus_reuteri_MM41A_GEM), a genome-scale metabolic model of Limosilactobacillus reuteri: 6 reactions and 4 genes.
The model file names no subsystems; reactions are grouped by the subsystem or pathway that their identifiers have in BiGG, VMH, KEGG or MetaCyc, so a group may be only a fragment of its pathway.

reaction | equation | compartment | EC | gene rule | PMID
UDP N acetylmuramoyl L alanyl D glutamate lysine synthetase alpha glutamate | ATP + L-Lysine + UDP-N-acetylmuramoyl-L-alanyl-D-glutamate => ADP + 2 H+ + Phosphate + UDP-N-acetylmuramoyl-L-alanyl-D-glutamyl-L-lysine | cytosol | 6.3.2.7 | DKZ21_07115 | -
UDP N acetylmuramoyl L alanyl D glutamyl L lysyl D alanyl D alanine synthetase alpha glutamate | D-Alanyl-D-alanine + ATP + UDP-N-acetylmuramoyl-L-alanyl-D-glutamyl-L-lysine => ADP + Phosphate + UDP-N-acetylmuramoyl-L-alanyl-D-glutamyl-L-lysyl-D-alanyl-D-alanine | cytosol | 6.3.2.10, 6.3.2.4 | DKZ21_09930 | -
Phospho N acetylmuramoyl pentapeptide transferase alpha glutamate | UDP-N-acetylmuramoyl-L-alanyl-D-glutamyl-L-lysyl-D-alanyl-D-alanine + Undecaprenyl phosphate => Undecaprenyl-diphospho-N-acetylmuramoyl-L-alanyl-D-glutamyl-L-lysyl-D-alanyl-D-alanine + UMP | cytosol | 2.7.8.13 | DKZ21_02730 | -
UDP N acetylglucosamine N acetylmuramyl pentapeptide pyrophosphoryl undecaprenol N acetylglucosamine transferase | Undecaprenyl-diphospho-N-acetylmuramoyl-L-alanyl-D-glutamyl-L-lysyl-D-alanyl-D-alanine + UDP-N-acetyl-D-glucosamine => H+ + Undecaprenyl-diphospho-N-acetylmuramoyl-(N-acetylglucosamine)-L-alanyl-D-glutamyl-L-lysyl-D-alanyl-D-alanine + UDP | cytosol | 2.4.1.227 | DKZ21_02740 | -
UDP-N-acetylmuramoyl-L-alanyl-D-glutamyl-L-lysyl-D-alanyl-D-alanine synthetase (gamma-glutamate) | D-Alanyl-D-alanine + ATP + UDP-N-acetylmuramoyl-L-alanyl-gamma-D-glutamyl-L-lysine => ADP + H+ + Phosphate + UDP-N-acetylmuramoyl-L-alanyl-gamma-D-glutamyl-L-lysyl-D-alanyl-D-alanine | cytosol | 6.3.2.10 | DKZ21_09930 | -
UDP N acetylmuramoyl L alanyl D glutamyl meso 2 6 diaminopimeloyl D alanyl D lactate synthetase | D Alanyl D lactate [default] + ATP [cytosol] + UDP-N-acetylmuramoyl-L-alanyl-D-gamma-glutamyl-meso-2,6-diaminopimelate [cytosol] => ADP [cytosol] + H+ [cytosol] + Phosphate [cytosol] + UDP N acetylmuramoyl L alanyl D glutamyl meso 2 6 diaminopimeloyl D alanyl D lactate [default] | several | - | DKZ21_09930 | -

Genes: DKZ21_02730, DKZ21_07115, DKZ21_02740, DKZ21_09930

Subsystem: Peptidoglycan Metabolism